One subsystem of AGORA2 Streptococcus agalactiae GB00888, a genome-scale metabolic model of Streptococcus agalactiae GB00888, version 2.01: 11 reactions and 16 genes.

reaction | equation | compartment | EC | gene rule | PMID
3-deoxy-D-arabino-heptulosonate 7-phosphate synthetase | D-Erythrose 4-phosphate + H2O + Phosphoenolpyruvate -> 2-Dehydro-3-deoxy-D-arabino-heptonate 7-phosphate + phosphate | cytosol | 4.1.2.15 | SAG0346_RS113900 and unknown genes | -
3-dehydroquinate synthase | 2-Dehydro-3-deoxy-D-arabino-heptonate 7-phosphate -> 3-Dehydroquinate + phosphate | cytosol | 4.2.3.4 | SAG0346_RS119915 or WP_001195733.1 | -
3-dehydroquinate dehydratase, irreversible | 3-Dehydroquinate -> 3-Dehydroshikimate + H2O | cytosol | 4.2.1.10 | SAG0346_RS119910 or WP_000589161.1 | -
shikimate dehydrogenase | 3-Dehydroshikimate + H+ + NADPH <-> NADP+ + Shikimate | cytosol | 1.1.1.25 | SAG0346_RS113930 or WP_001086864.1 | -
shikimate kinase | ATP + Shikimate -> ADP + H+ + Shikimate 5-phosphate | cytosol | 2.7.1.71 | 1154937.3.1476_1.peg | -
3-phosphoshikimate 1-carboxyvinyltransferase | Phosphoenolpyruvate + Shikimate 5-phosphate <-> 5-O-(1-Carboxyvinyl)-3-phosphoshikimate + phosphate | cytosol | 2.5.1.19 | 1154937.3.1477.peg | -
chorismate synthase | 5-O-(1-Carboxyvinyl)-3-phosphoshikimate -> chorismate + phosphate | cytosol | 4.2.3.5 | 1154937.3.94_9.peg | -
chorismate mutase | chorismate -> Prephenate | cytosol | 5.4.99.5 | 1154937.3.1678_10.peg or 1154937.3.1867_10.peg | -
L-arogenate:2-oxoglutarate aminotransferase | L-Arogenate + Oxaloacetate <-> L-aspartate + Prephenate | cytosol | 2.6.1.57 | 1154937.3.1491_18.peg or 1154937.3.1692_21.peg | -
Phenylalanine Transaminase | 2-Oxoglutarate + L-phenylalanine <-> L-glutamate + keto-phenylpyruvate | cytosol | 2.6.1.1, 2.6.1.42, 2.6.1.5, 2.6.1.57, 2.6.1.58, 2.6.1.9 | 1154937.3.1491_18.peg or 1154937.3.1692_21.peg | -
L-Phenylalanine Carboxy-Lyase | H+ + L-phenylalanine -> CO2 + 2-phenylethanamine | cytosol | 4.1.1.28, 4.1.1.53 | SAG0346_RS115770 or WP_000019267.1 | -

Genes: 1154937.3.1678_10.peg, 1154937.3.1867_10.peg, 1154937.3.94_9.peg, SAG0346_RS113900, SAG0346_RS119915, WP_001195733.1, SAG0346_RS119910, WP_000589161.1, 1154937.3.1491_18.peg, 1154937.3.1692_21.peg, SAG0346_RS115770, WP_000019267.1, 1154937.3.1477.peg, SAG0346_RS113930, WP_001086864.1, 1154937.3.1476_1.peg

Subsystem: Phenylalanine metabolism